De Novo Triacylglycerol Biosynthesis TG(18:3(6Z,9Z,12Z)/18:3(6Z,9Z,12Z)/22:5(7Z,10Z,13Z,16Z,19Z)) (SMP0075627, PW076643)

Organism: Bos taurus
Category: Metabolic
Propagated by homology from PW025484

Description:
A triglyceride (TG, triacylglycerol, TAG, or triacylglyceride) is an ester derived from glycerol and three fatty acids. Triglycerides are the main constituents of body fat in humans and other animals, as well as vegetable fat. They are also present in the blood to enable the bidirectional transference of adipose fat and blood glucose from the liver, and are a major component of human skin oils (Wikipedia). De novo biosynthesis of triglycerides is also known as the phosphatidic acid pathway, and it is mainly associated with the liver and adipose tissue. All membrane-localized enzymes are coloured dark green in the image. First, dihydroxyacetone phosphate (or glycerone phosphate) from glycolysis is used by the cytosolic enzyme glycerol-3-phosphate dehydrogenase [NAD(+)] to synthesize sn-glycerol 3-phosphate. Second, the mitochondrial outer membrane enzyme glycerol-3-phosphate acyltransferase esterifies an acyl-group to the sn-1 position of sn-glycerol 3-phosphate to form 1-acyl-sn-glycerol 3-phosphate (lysophosphatidic acid or LPA). The next three steps are localized to the endoplasmic reticulum membrane. The enzyme 1-acyl-sn-glycerol-3-phosphate acyltransferase converts LPA into phosphatidic acid (1,2-diacyl-sn-glycerol 3-phosphate) by esterifying an acyl-group to the sn-2 position of the glycerol backbone. Next, magnesium-dependent phosphatidate phosphatase catalyzes the conversion of phosphatidic acid into diacylglycerol. Last, the enzyme diacylglycerol O-acyltransferase synthesizes triacylglycerol from diacylglycerol and a fatty acyl-CoA.

Steps:
1. NADH + Dihydroxyacetone phosphate + Hydrogen Ion => NAD + Glycerol 3-phosphate; catalysed by Glycerol-3-phosphate dehydrogenase [NAD(+)], cytoplasmic (GPD1)
2. gamma-Linolenoyl-CoA + Glycerol 3-phosphate => Coenzyme A + LPA(18:3(6Z,9Z,12Z)/0:0); catalysed by Dihydroxyacetone phosphate acyltransferase (GNPAT)
3. Transport: LPA(18:3(6Z,9Z,12Z)/0:0) [Mitochondrial Outer Membrane] => LPA(18:3(6Z,9Z,12Z)/0:0) [Endoplasmic Reticulum Membrane]
4. LPA(18:3(6Z,9Z,12Z)/0:0) + gamma-Linolenoyl-CoA => Coenzyme A + PA(18:3(6Z,9Z,12Z)/18:3(6Z,9Z,12Z)); catalysed by 1-acyl-sn-glycerol-3-phosphate acyltransferase alpha (AGPAT1)
5. Water + PA(18:3(6Z,9Z,12Z)/18:3(6Z,9Z,12Z)) => DG(18:3(6Z,9Z,12Z)/18:3(6Z,9Z,12Z)/0:0) + Phosphate; catalysed by Lipin 1 (LPIN1)
6. Clupanodonoyl-CoA + DG(18:3(6Z,9Z,12Z)/18:3(6Z,9Z,12Z)/0:0) => Coenzyme A + TG(18:3(6Z,9Z,12Z)/18:3(6Z,9Z,12Z)/22:5(7Z,10Z,13Z,16Z,19Z)); catalysed by Diacylglycerol O-acyltransferase 1 (DGAT1)

Linked pathways:
Glycolysis via Dihydroxyacetone phosphate

Proteins:
Glycerol-3-phosphate dehydrogenase [NAD(+)], cytoplasmic (GPD1, Q5EA88); Dihydroxyacetone phosphate acyltransferase (GNPAT, A4IF87); Lipin 1 (LPIN1, E1BPE8); Diacylglycerol O-acyltransferase 1 (DGAT1, Q8MK44); 1-acyl-sn-glycerol-3-phosphate acyltransferase alpha (AGPAT1, Q95JH2)

Metabolites:
Clupanodonoyl-CoA; Coenzyme A; DG(18:3(6Z,9Z,12Z)/18:3(6Z,9Z,12Z)/0:0); Dihydroxyacetone phosphate; Glycerol 3-phosphate; Hydrogen Ion; LPA(18:3(6Z,9Z,12Z)/0:0); NAD; NADH; PA(18:3(6Z,9Z,12Z)/18:3(6Z,9Z,12Z)); Phosphate; TG(18:3(6Z,9Z,12Z)/18:3(6Z,9Z,12Z)/22:5(7Z,10Z,13Z,16Z,19Z)); Water; gamma-Linolenoyl-CoA